Pentose phosphate pathway in an organism or community that the file does not name
Subsystem of Cetobacterium_A_sp_NWS_MAG_00009_testmultiplegenomes (TheMEMOLab/SalmonMicrobialGenomeAtlas_SMGA), a genome-scale metabolic model of an organism or community that the file does not name. It holds 6 reactions and 4 genes.

1. 2-dehydro-3-deoxy-D-gluconate-6-phosphate
   2-Dehydro-3-deoxy-D-gluconate 6-phosphate ⇌ Glyceraldehyde 3-phosphate + Pyruvate  (cytosol)
   Genes: Cetobacterium_A_sp._NWS_MAG_00009__testmultiplegenomes.RAST.CDS.681

2. Transaldolase, EC 2.2.1.2
   Glyceraldehyde 3-phosphate + Sedoheptulose 7-phosphate ⇌ D-Erythrose 4-phosphate + D-Fructose 6-phosphate  (cytosol)

3. Transketolase, EC 2.2.1.1
   D-Erythrose 4-phosphate + D-xylulose 5-phosphate(2-) ⇌ D-Fructose 6-phosphate + Glyceraldehyde 3-phosphate  (cytosol)
   Genes: Cetobacterium_A_sp._NWS_MAG_00009__testmultiplegenomes.RAST.CDS.110 or (Cetobacterium_A_sp._NWS_MAG_00009__testmultiplegenomes.RAST.CDS.111 or Cetobacterium_A_sp._NWS_MAG_00009__testmultiplegenomes.RAST.CDS.871)

4. Transketolase, EC 2.2.1.1
   alpha-D-Ribose 5-phosphate + D-xylulose 5-phosphate(2-) ⇌ Glyceraldehyde 3-phosphate + Sedoheptulose 7-phosphate  (cytosol)
   Genes: Cetobacterium_A_sp._NWS_MAG_00009__testmultiplegenomes.RAST.CDS.110 or (Cetobacterium_A_sp._NWS_MAG_00009__testmultiplegenomes.RAST.CDS.111 or Cetobacterium_A_sp._NWS_MAG_00009__testmultiplegenomes.RAST.CDS.871)

5. Phosphopentomutase, EC 5.4.2, 5.4.2.2, 5.4.2.7
   alpha-D-Ribose 1-phosphate ⇌ alpha-D-Ribose 5-phosphate  (cytosol)

6. Ribulose 5-Phosphate 3-Epimerase, EC 5.1.3.1
   D-ribulose 5-phosphate(2-) ⇌ D-xylulose 5-phosphate(2-)  (cytosol)